Tryptophan metabolism in Saccharomonospora viridis DSM 43017
Subsystem of KBase model GCF_000023865.1, a genome-scale metabolic model of Saccharomonospora viridis DSM 43017. It holds 3 reactions and 5 genes.
The model file names no subsystems; reactions are grouped by the subsystem or pathway that their identifiers have in BiGG, VMH, KEGG or MetaCyc, so a group may be only a fragment of its pathway.

- H2O + L-Tryptophan -> NH3 + Pyruvate + indol in the cytosol. L-tryptophan indole-lyase (deaminating; pyruvate-forming) (EC 4.1.99.1), encoded by SVIR_RS18385 and SVIR_RS18380. KEGG R00673.
- H2O + Indole-3-acetamide -> NH3 + Indoleacetate in the cytosol. Indole-3-acetamide amidohydrolase (EC 3.5.1.4), encoded by SVIR_RS05300 or SVIR_RS08520. KEGG R03096.
- O2 + L-Tryptophan -> N-Formylkynurenine in the cytosol. L-tryptophan:oxygen 2,3-oxidoreductase (decyclizing) (EC 1.13.11.11, 1.13.11.52), encoded by SVIR_RS08990. KEGG R00678.

Genes: SVIR_RS18385, SVIR_RS18380, SVIR_RS05300, SVIR_RS08520, SVIR_RS08990